Path2Models BMID000000142154: D-Alanine metabolism
Organism: Chlamydia trachomatis L2b/Canada1
1 reaction and 1 gene.
The model assigns no subsystems; reactions are grouped by the KEGG pathway of their KEGG reaction, so a group may be only a fragment of its pathway. Arrows are two-way because the pipeline did not curate directions.

1. D-alanine:D-alanine ligase (ADP-forming), EC 6.3.2.4
   H(+) + D-alanyl-D-alanine + ADP + phosphate <-> 2 D-alanine zwitterion + ATP  (intracellular)
   Genes: MetaCyc_GJU4_811_MONOMER
   KEGG R01150